Model Exported from COBRA Toolbox (emilpaulitz/PCM): 2-Oxocarboxylic acid metabolism
Organism: an organism or community that the file does not name
75 reactions and 26 genes.

- [FA0705] CoA 2:0 [Acetyl coenzyme A] + Glutamate + H+, proton + 23.9241 prot_Q84JF4 → N-Acetyl-L-glutamate + CoA in the chloroplast. acetyl-CoA:L-glutamate N-acetyltransferase (EC 2.3.1.1), encoded by At2g22910. Rhea 24292, 24293; KEGG R00259; MetaNetX MNXR190531.
- N-Acetyl-L-glutamate + CoA + 23.9241 prot_Q84JF4 → [FA0705] CoA 2:0 [Acetyl coenzyme A] + Glutamate + H+, proton in the chloroplast. acetyl-CoA:L-glutamate N-acetyltransferase (reversible) (EC 2.3.1.1), encoded by At2g22910. Rhea 24292, 24293; KEGG R00259; MetaNetX MNXR190531.
- [FA0705] CoA 2:0 [Acetyl coenzyme A] + Glutamate + H+, proton + 17.3483 prot_Q9ZUR7 → N-Acetyl-L-glutamate + CoA in the chloroplast. acetyl-CoA:L-glutamate N-acetyltransferase (EC 2.3.1.1), encoded by At2g37500. Rhea 24292, 24293; KEGG R00259; MetaNetX MNXR190531.
- N-Acetyl-L-glutamate + CoA + 17.3483 prot_Q9ZUR7 → [FA0705] CoA 2:0 [Acetyl coenzyme A] + Glutamate + H+, proton in the chloroplast. acetyl-CoA:L-glutamate N-acetyltransferase (reversible) (EC 2.3.1.1), encoded by At2g37500. Rhea 24292, 24293; KEGG R00259; MetaNetX MNXR190531.
- [FA0705] CoA 2:0 [Acetyl coenzyme A] + Glutamate + H+, proton + 24.0011 prot_B5X4Z4 → N-Acetyl-L-glutamate + CoA in the chloroplast. acetyl-CoA:L-glutamate N-acetyltransferase (EC 2.3.1.1), encoded by At4g37670. Rhea 24292, 24293; KEGG R00259; MetaNetX MNXR190531.
- N-Acetyl-L-glutamate + CoA + 24.0011 prot_B5X4Z4 → [FA0705] CoA 2:0 [Acetyl coenzyme A] + Glutamate + H+, proton in the chloroplast. acetyl-CoA:L-glutamate N-acetyltransferase (reversible) (EC 2.3.1.1), encoded by At4g37670. Rhea 24292, 24293; KEGG R00259; MetaNetX MNXR190531.
- H2O, water + [FA0705] CoA 2:0 [Acetyl coenzyme A] + Oxaloacetate + 0.446751 prot_standard → H+, proton + Citrate + CoA in the chloroplast. acetyl-CoA:oxaloacetate C-acetyltransferase (thioester-hydrolysing) (EC 2.3.3.1, 2.3.3.3, 2.3.3.5, 2.3.3.16), no gene assigned. Rhea 16845, 16846; KEGG R00351; MetaNetX MNXR190844.
- NADH + 2 H+, proton + 2-Oxobutanoate + CO2, carbon dioxide + 1.34583 prot_Q9SA14 → D-erythro-3-Methylmalate + NAD+ in the chloroplast. (2R,3S)-3-methylmalate:NAD+ oxidoreductase (EC 1.1.1.85), encoded by At1g31180. Rhea 32715, 32716; KEGG R00994; MetaNetX MNXR106779.
- D-erythro-3-Methylmalate + NAD+ + 1.34583 prot_Q9SA14 → NADH + 2 H+, proton + 2-Oxobutanoate + CO2, carbon dioxide in the chloroplast. (2R,3S)-3-methylmalate:NAD+ oxidoreductase (reversible) (EC 1.1.1.85), encoded by At1g31180. Rhea 32715, 32716; KEGG R00994; MetaNetX MNXR106779.
- NADH + 2 H+, proton + 2-Oxobutanoate + CO2, carbon dioxide + 1.33122 prot_P93832 → D-erythro-3-Methylmalate + NAD+ in the chloroplast. (2R,3S)-3-methylmalate:NAD+ oxidoreductase (EC 1.1.1.85), encoded by At1g80560. Rhea 32715, 32716; KEGG R00994; MetaNetX MNXR106779.
- D-erythro-3-Methylmalate + NAD+ + 1.33122 prot_P93832 → NADH + 2 H+, proton + 2-Oxobutanoate + CO2, carbon dioxide in the chloroplast. (2R,3S)-3-methylmalate:NAD+ oxidoreductase (reversible) (EC 1.1.1.85), encoded by At1g80560. Rhea 32715, 32716; KEGG R00994; MetaNetX MNXR106779.
- NADH + 2 H+, proton + 2-Oxobutanoate + CO2, carbon dioxide + 1.35549 prot_Q9FMT1 → D-erythro-3-Methylmalate + NAD+ in the chloroplast. (2R,3S)-3-methylmalate:NAD+ oxidoreductase (EC 1.1.1.85), encoded by At5g14200. Rhea 32715, 32716; KEGG R00994; MetaNetX MNXR106779.
- D-erythro-3-Methylmalate + NAD+ + 1.35549 prot_Q9FMT1 → NADH + 2 H+, proton + 2-Oxobutanoate + CO2, carbon dioxide in the chloroplast. (2R,3S)-3-methylmalate:NAD+ oxidoreductase (reversible) (EC 1.1.1.85), encoded by At5g14200. Rhea 32715, 32716; KEGG R00994; MetaNetX MNXR106779.
- alpha-Ketoglutarate, 2-Oxoglutarate + H+, proton + L-Isoleucine + 0.0598898 prot_G00808 → Glutamate + (S)-3-Methyl-2-oxopentanoic acid in the chloroplast. L-Isoleucine:2-oxoglutarate aminotransferase (EC 2.6.1.42), encoded by ATTaz_0_3G45320. Rhea 24801, 24802; KEGG R02199; MetaNetX MNXR198610.
- Glutamate + Oxaloacetate + 0.0205381 prot_G00450 → alpha-Ketoglutarate, 2-Oxoglutarate + Aspartate in the chloroplast. L-Aspartate:2-oxoglutarate aminotransferase (reversible) (EC 2.6.1.1), encoded by ATTaz_0_2G22020. Rhea 21824, 21825; KEGG R00355; MetaNetX MNXR192556.
- NADPH + alpha-Ketoglutarate, 2-Oxoglutarate + CO2, carbon dioxide + 0.446751 prot_standard → NADP+ + Isocitrate in the chloroplast. Isocitrate:NADP+ oxidoreductase (decarboxylating) (reversible) (EC 1.1.1.42), no gene assigned. KEGG R00267; MetaNetX MNXR191121.
- NADP+ + Isocitrate + 0.446751 prot_standard → NADPH + alpha-Ketoglutarate, 2-Oxoglutarate + CO2, carbon dioxide in the chloroplast. Isocitrate:NADP+ oxidoreductase (decarboxylating) (EC 1.1.1.42), no gene assigned. KEGG R00267; MetaNetX MNXR191121.
- alpha-Ketoglutarate, 2-Oxoglutarate + Aspartate + 0.0205381 prot_G00450 → Glutamate + Oxaloacetate in the chloroplast. L-Aspartate:2-oxoglutarate aminotransferase (EC 2.6.1.1), encoded by ATTaz_0_2G22020. Rhea 21824, 21825; KEGG R00355; MetaNetX MNXR192556.
- Glutamate + Oxaloacetate + 0.0206248 prot_G01188 → alpha-Ketoglutarate, 2-Oxoglutarate + Aspartate in the chloroplast. L-Aspartate:2-oxoglutarate aminotransferase (reversible) (EC 2.6.1.1), encoded by ATTaz_0_4G39050. Rhea 21824, 21825; KEGG R00355; MetaNetX MNXR192556.
- alpha-Ketoglutarate, 2-Oxoglutarate + Aspartate + 0.0206248 prot_G01188 → Glutamate + Oxaloacetate in the chloroplast. L-Aspartate:2-oxoglutarate aminotransferase (EC 2.6.1.1), encoded by ATTaz_0_4G39050. Rhea 21824, 21825; KEGG R00355; MetaNetX MNXR192556.
- Glutamate + Phenylpyruvate + 0.0205381 prot_G00450 → alpha-Ketoglutarate, 2-Oxoglutarate + Phenylalanine in the chloroplast. L-Phenylalanine:2-oxoglutarate aminotransferase (reversible) (EC 2.6.1.1, 2.6.1.9), encoded by ATTaz_0_2G22020. Rhea 25152, 25153; KEGG R00694; MetaNetX MNXR126234.
- alpha-Ketoglutarate, 2-Oxoglutarate + Phenylalanine + 0.0205381 prot_G00450 → Glutamate + Phenylpyruvate in the chloroplast. L-Phenylalanine:2-oxoglutarate aminotransferase (EC 2.6.1.1, 2.6.1.9), encoded by ATTaz_0_2G22020. Rhea 25152, 25153; KEGG R00694; MetaNetX MNXR126234.
- Glutamate + Phenylpyruvate + 0.0206248 prot_G01188 → alpha-Ketoglutarate, 2-Oxoglutarate + Phenylalanine in the chloroplast. L-Phenylalanine:2-oxoglutarate aminotransferase (reversible) (EC 2.6.1.1, 2.6.1.9), encoded by ATTaz_0_4G39050. Rhea 25152, 25153; KEGG R00694; MetaNetX MNXR126234.
- alpha-Ketoglutarate, 2-Oxoglutarate + Phenylalanine + 0.0206248 prot_G01188 → Glutamate + Phenylpyruvate in the chloroplast. L-Phenylalanine:2-oxoglutarate aminotransferase (EC 2.6.1.1, 2.6.1.9), encoded by ATTaz_0_4G39050. Rhea 25152, 25153; KEGG R00694; MetaNetX MNXR126234.
- Glutamate + 4-Methyl-2-oxopentanoate + 0.148869 prot_G00808 → alpha-Ketoglutarate, 2-Oxoglutarate + L-Leucine in the chloroplast. L-Leucine:2-oxoglutarate aminotransferase (reversible) (EC 2.6.1.42), encoded by ATTaz_0_3G45320. Rhea 18321, 18322; KEGG R01090; MetaNetX MNXR192685.
- alpha-Ketoglutarate, 2-Oxoglutarate + L-Leucine + 0.0861226 prot_G00808 → Glutamate + 4-Methyl-2-oxopentanoate in the chloroplast. L-Leucine:2-oxoglutarate aminotransferase (EC 2.6.1.42), encoded by ATTaz_0_3G45320. Rhea 18321, 18322; KEGG R01090; MetaNetX MNXR192685.
- Glutamate + 3-Methyl-2-oxobutanoate + 0.0598898 prot_G00808 → alpha-Ketoglutarate, 2-Oxoglutarate + L-Valine in the chloroplast. L-Valine:2-oxoglutarate aminotransferase (reversible) (EC 2.6.1.42), encoded by ATTaz_0_3G45320. Rhea 24813, 24814; KEGG R01214; MetaNetX MNXR96230.
- alpha-Ketoglutarate, 2-Oxoglutarate + L-Valine + 0.0847222 prot_G00808 → Glutamate + 3-Methyl-2-oxobutanoate in the chloroplast. L-Valine:2-oxoglutarate aminotransferase (EC 2.6.1.42), encoded by ATTaz_0_3G45320. Rhea 24813, 24814; KEGG R01214; MetaNetX MNXR96230.
- Glutamate + (S)-3-Methyl-2-oxopentanoic acid + 0.0598898 prot_G00808 → alpha-Ketoglutarate, 2-Oxoglutarate + H+, proton + L-Isoleucine in the chloroplast. L-Isoleucine:2-oxoglutarate aminotransferase (reversible) (EC 2.6.1.42), encoded by ATTaz_0_3G45320. Rhea 24801, 24802; KEGG R02199; MetaNetX MNXR198610.
- alpha-Ketoglutarate, 2-Oxoglutarate + H+, proton + N-Acetylornithine + 7.26935 prot_G00120 → Glutamate + N-Acetyl-L-glutamate 5-semialdehyde in the chloroplast. N2-Acetyl-L-ornithine:2-oxoglutarate aminotransferase (EC 2.6.1.11), encoded by ATTaz_0_1G71630. Rhea 18049, 18050; KEGG R02283; MetaNetX MNXR95388.
- Glutamate + H+, proton + N-Acetylornithine + 0.446751 prot_standard → L-Ornithine + N-Acetyl-L-glutamate in the chloroplast. N2-Acetyl-L-ornithine:L-glutamate N-acetyltransferase (EC 2.3.1.35), no gene assigned. Rhea 15349, 15350; KEGG R02282; MetaNetX MNXR102221.
- Adenosine 5-triphosphate + H+, proton + N-Acetyl-L-glutamate + 0.04492 prot_G00819 → Adenosine 5-diphosphate + N-Acetyl-L-glutamate 5-phosphate in the chloroplast. ATP:N-acetyl-L-glutamate 5-phosphotransferase (EC 2.7.2.8), encoded by ATTaz_0_3G52920. Rhea 14629, 14630; KEGG R02649; MetaNetX MNXR95256.
- Adenosine 5-diphosphate + N-Acetyl-L-glutamate 5-phosphate + 0.04492 prot_G00819 → Adenosine 5-triphosphate + H+, proton + N-Acetyl-L-glutamate in the chloroplast. ATP:N-acetyl-L-glutamate 5-phosphotransferase (reversible) (EC 2.7.2.8), encoded by ATTaz_0_3G52920. Rhea 14629, 14630; KEGG R02649; MetaNetX MNXR95256.
- Adenosine 5-triphosphate + Aspartate + 69.2518 prot_G00353 → Adenosine 5-diphosphate + Aspartyl-4-phosphate in the chloroplast. ATP:L-aspartate 4-phosphotransferase (EC 2.7.2.4), encoded by ATTaz_0_1G37510. Rhea 23776, 23777; KEGG R00480; MetaNetX MNXR96085.
- NADPH + H+, proton + Aspartyl-4-phosphate + 0.446751 prot_standard → NADP+ + Orthophosphate + Aspartate 4-semialdehyde in the chloroplast. L-Aspartate-4-semialdehyde:NADP+ oxidoreductase (phosphorylating) (reversible) (EC 1.2.1.11), no gene assigned. Rhea 24284, 24285; KEGG R02291; MetaNetX MNXR96039.
- NADP+ + Orthophosphate + Aspartate 4-semialdehyde + 0.446751 prot_standard → NADPH + H+, proton + Aspartyl-4-phosphate in the chloroplast. L-Aspartate-4-semialdehyde:NADP+ oxidoreductase (phosphorylating) (EC 1.2.1.11), no gene assigned. Rhea 24284, 24285; KEGG R02291; MetaNetX MNXR96039.
- NADP+ + Orthophosphate + H+, proton + N-Acetyl-L-glutamate 5-semialdehyde + 6.94393 prot_G00496 → NADPH + N-Acetyl-L-glutamate 5-phosphate in the chloroplast. N-acetyl-L-glutamate-5-semialdehyde:NADP+ 5-oxidoreductase (phosphrylating) (EC 1.2.1.38), encoded by ATTaz_0_2G19890. Rhea 21588, 21589; KEGG R03443; MetaNetX MNXR95530.
- NADPH + N-Acetyl-L-glutamate 5-phosphate + 6.94393 prot_G00496 → NADP+ + Orthophosphate + H+, proton + N-Acetyl-L-glutamate 5-semialdehyde in the chloroplast. N-acetyl-L-glutamate-5-semialdehyde:NADP+ 5-oxidoreductase (phosphrylating) (reversible) (EC 1.2.1.38), encoded by ATTaz_0_2G19890. Rhea 21588, 21589; KEGG R03443; MetaNetX MNXR95530.
- 2 H+, proton + alpha-Isopropylmalate + 7.76034e-05 prot_G00451 + 0.000159793 prot_G01084 → H2O, water + 2-Isopropylmaleate in the chloroplast. 2-Isopropylmalate hydro-lyase (EC 4.2.1.33), encoded by ATTaz_0_2G42030 and ATTaz_0_4G20340. Rhea 16293, 16294; KEGG R03968; MetaNetX MNXR195472.
- H2O, water + N-Acetylornithine + 0.446751 prot_standard → Acetate + L-Ornithine + H+, proton in the chloroplast. N2-acetyl-L-ornithine amidohydrolase (EC 3.5.1.14, 3.5.1.16), no gene assigned. Rhea 15941, 15942; KEGG R00669; MetaNetX MNXR95377. Evidence and GPR from Uniprot or BRENDA
- 2 H+, proton + (2R,3S)-3-Isopropylmalate + 7.76034e-05 prot_G00451 + 0.000159793 prot_G01084 → H2O, water + 2-Isopropylmaleate in the chloroplast. 3-Isopropylmalate hydro-lyase (EC 4.2.1.33), encoded by ATTaz_0_2G42030 and ATTaz_0_4G20340. Rhea 10676, 10677; KEGG R04001; MetaNetX MNXR195474.
- H2O, water + [FA0705] CoA 2:0 [Acetyl coenzyme A] + 3-Methyl-2-oxobutanoate + 0.0353549 prot_G00306 → H+, proton + alpha-Isopropylmalate + CoA in the chloroplast. acetyl-CoA:3-methyl-2-oxobutanoate C-acetyltransferase (thioester-hydrolysing, carboxymethyl-forming); (EC 2.3.3.13), encoded by ATTaz_0_1G26870. Rhea 21524, 21525; KEGG R01213; MetaNetX MNXR188277.
- H+, proton + (2R,3S)-3-Isopropylmalate + NAD+ + 1.47944 prot_G00202 → NADH + (2S)-2-Isopropyl-3-oxosuccinate in the chloroplast. (2R,3S)-3-isopropylmalate:NAD+ oxidoreductase (EC 1.1.1.85), encoded by ATTaz_0_1G71590. Rhea 10892, 10893; KEGG R04426; MetaNetX MNXR100878.
- (2S)-2-Isopropyl-3-oxosuccinate + 1.47944 prot_G00202 → H+, proton + 4-Methyl-2-oxopentanoate + CO2, carbon dioxide in the chloroplast. 2-Oxo-4-methyl-3-carboxypentanoate decarboxylation (EC 1.1.1.85), encoded by ATTaz_0_1G71590. Rhea 25078, 25079; KEGG R01652; MetaNetX MNXR102180.
- NADPH + H+, proton + 3-Hydroxy-3-methyl-2-oxobutanoic acid + 3.27932 prot_G00826 → NADP+ + (R)-2,3-dihydroxy-3-methylbutanoate in the chloroplast. (R)-2,3-Dihydroxy-3-methylbutanoate:NADP+ oxidoreductase (isomerizing) (reversible) (EC 1.1.1.86), encoded by ATTaz_0_3G53890. Rhea 31139, 31140; KEGG R04440; MetaNetX MNXR100904.
- NADP+ + (R)-2,3-dihydroxy-3-methylbutanoate + 3.27932 prot_G00826 → NADPH + H+, proton + 3-Hydroxy-3-methyl-2-oxobutanoic acid in the chloroplast. (R)-2,3-Dihydroxy-3-methylbutanoate:NADP+ oxidoreductase (isomerizing) (EC 1.1.1.86), encoded by ATTaz_0_3G53890. Rhea 31139, 31140; KEGG R04440; MetaNetX MNXR100904.
- NADPH + H+, proton + (R)-3-Hydroxy-3-methyl-2-oxopentanoate + 3.27932 prot_G00826 → NADP+ + (R)-2,3-Dihydroxy-3-methylpentanoate in the chloroplast. (R)-2,3-Dihydroxy-3-methylpentanoate:NADP+ oxidoreductase (isomerizing) (reversible) (EC 1.1.1.86), encoded by ATTaz_0_3G53890. KEGG R05068; MetaNetX MNXR188296.
- NADP+ + (R)-2,3-Dihydroxy-3-methylpentanoate + 3.27932 prot_G00826 → NADPH + H+, proton + (R)-3-Hydroxy-3-methyl-2-oxopentanoate in the chloroplast. (R)-2,3-Dihydroxy-3-methylpentanoate:NADP+ oxidoreductase (isomerizing) (EC 1.1.1.86), encoded by ATTaz_0_3G53890. KEGG R05068; MetaNetX MNXR188296.
- H2O, water + Pyruvate + [FA0705] CoA 2:0 [Acetyl coenzyme A] + H+, proton + 0.446751 prot_standard → (R)-2-Methylmalate + CoA in the chloroplast. rxn05109 (EC 2.3.3.21), no gene assigned. Rhea 19045, 19046; KEGG R07399; MetaNetX MNXR149906. Evidence and GPR from Uniprot or BRENDA
- (R)-2-Methylmalate + 0.446751 prot_standard → H2O, water + 2-Methylmaleate in the chloroplast. (R)-2-methylmalate hydro-lyase (2-methylmaleate-forming) (EC 4.2.1.35), no gene assigned. Rhea 22332, 22333; KEGG R03896; MetaNetX MNXR148444. Evidence and GPR from Uniprot or BRENDA
- H2O, water + [FA0705] CoA 2:0 [Acetyl coenzyme A] + 3-Methyl-2-oxobutanoate + 0.0349877 prot_G00274 → H+, proton + alpha-Isopropylmalate + CoA in the chloroplast. acetyl-CoA:3-methyl-2-oxobutanoate C-acetyltransferase (thioester-hydrolysing, carboxymethyl-forming); (EC 2.3.3.13), encoded by ATTaz_0_1G65360. Rhea 21524, 21525; KEGG R01213; MetaNetX MNXR188277.
- Pyruvate + 2 H+, proton + 2-Oxobutanoate + 1.04329 prot_G00878 → (S)-2-Aceto-2-hydroxybutanoate + CO2, carbon dioxide in the chloroplast. pyruvate:2-oxobutanoate acetaldehydetransferase (decarboxylating) (EC 2.2.1.6), encoded by ATTaz_0_3G44210. Rhea 27654, 27655; KEGG R08648; MetaNetX MNXR151587.
- (S)-2-Aceto-2-hydroxybutanoate + 3.27932 prot_G00826 → (R)-3-Hydroxy-3-methyl-2-oxopentanoate in the chloroplast. (S)-2-Aceto-2-hydroxybutanoate:NADP+ oxidoreductase (isomerizing) (EC 1.1.1.86), encoded by ATTaz_0_3G53890. Rhea 25404, 25405; KEGG R05069; MetaNetX MNXR191966.
- (R)-3-Hydroxy-3-methyl-2-oxopentanoate + 3.27932 prot_G00826 → (S)-2-Aceto-2-hydroxybutanoate in the chloroplast. (S)-2-Aceto-2-hydroxybutanoate:NADP+ oxidoreductase (isomerizing) (reversible) (EC 1.1.1.86), encoded by ATTaz_0_3G53890. Rhea 25404, 25405; KEGG R05069; MetaNetX MNXR191966.
- alpha-Isopropylmalate + 7.76034e-05 prot_G00451 + 0.000159793 prot_G01084 → (2R,3S)-3-Isopropylmalate in the chloroplast. (2R,3S)-3-isopropylmalate hydro-lyase (2-isopropylmaleate-forming) (reversible) (EC 4.2.1.33), encoded by ATTaz_0_2G42030 and ATTaz_0_4G20340. Rhea 32287, 32288; KEGG R10170; MetaNetX MNXR113536.
- (2R,3S)-3-Isopropylmalate + NAD+ + 1.47944 prot_G00202 → NADH + 4-Methyl-2-oxopentanoate + CO2, carbon dioxide in the chloroplast. (2R,3S)-3-isopropylmalate:NAD+ oxidoreductase (EC 1.1.1.85), encoded by ATTaz_0_1G71590. Rhea 32271, 32272; KEGG R10052; MetaNetX MNXR113436.
- (2R,3S)-3-Isopropylmalate + 7.76034e-05 prot_G00451 + 0.000159793 prot_G01084 → alpha-Isopropylmalate in the chloroplast. (2R,3S)-3-isopropylmalate hydro-lyase (2-isopropylmaleate-forming) (EC 4.2.1.33), encoded by ATTaz_0_2G42030 and ATTaz_0_4G20340. Rhea 32287, 32288; KEGG R10170; MetaNetX MNXR113536.
- H2O, water + [FA0705] CoA 2:0 [Acetyl coenzyme A] + 3-Methyl-2-oxobutanoate + 0.0283204 prot_G01417 → H+, proton + alpha-Isopropylmalate + CoA in the chloroplast. acetyl-CoA:3-methyl-2-oxobutanoate C-acetyltransferase (thioester-hydrolysing, carboxymethyl-forming); (EC 2.3.3.13), encoded by ATTaz_0_5G29800. Rhea 21524, 21525; KEGG R01213; MetaNetX MNXR188277.
- H2O, water + cis-Aconitate + 4.81058 prot_G00457 → Citrate in the chloroplast. citrate hydro-lyase (cis-aconitate-forming) (reversible) (EC 4.2.1.3), encoded by ATTaz_0_2G13570. Rhea 10228, 10229; KEGG R01325; MetaNetX MNXR154367.
- Citrate + 4.71981 prot_G00457 → Isocitrate in the chloroplast. citrate hydroxymutase (EC 4.2.1.3), encoded by ATTaz_0_2G13570. KEGG R01324; MetaNetX MNXR191571.
- Isocitrate + 22.7409 prot_G00457 → Citrate in the chloroplast. citrate hydroxymutase (reversible) (EC 4.2.1.3), encoded by ATTaz_0_2G13570. KEGG R01324; MetaNetX MNXR191571.
- Citrate + 4.71981 prot_G00457 → H2O, water + cis-Aconitate in the chloroplast. citrate hydro-lyase (cis-aconitate-forming) (EC 4.2.1.3), encoded by ATTaz_0_2G13570. Rhea 10228, 10229; KEGG R01325; MetaNetX MNXR154367.
- H2O, water + cis-Aconitate + 4.81058 prot_G00457 → Isocitrate in the chloroplast. isocitrate hydro-lyase (cis-aconitate-forming) (reversible) (EC 4.2.1.3), encoded by ATTaz_0_2G13570. KEGG R01900; MetaNetX MNXR191427.
- Isocitrate + 22.7409 prot_G00457 → H2O, water + cis-Aconitate in the chloroplast. isocitrate hydro-lyase (cis-aconitate-forming) (EC 4.2.1.3), encoded by ATTaz_0_2G13570. KEGG R01900; MetaNetX MNXR191427.
- H2O, water + 2-Methylmaleate + 0.446751 prot_standard → D-erythro-3-Methylmalate in the chloroplast. 2-methylmaleate hydratase; (EC 4.2.1.35), no gene assigned. Rhea 42424, 42425; KEGG R03898; MetaNetX MNXR153206. Evidence and GPR from Uniprot or BRENDA
- H2O, water + 2-Isopropylmaleate + 7.76034e-05 prot_G00451 + 0.000159793 prot_G01084 → 2 H+, proton + alpha-Isopropylmalate in the chloroplast. 2-Isopropylmalate hydro-lyase (reversible) (EC 4.2.1.33), encoded by ATTaz_0_2G42030 and ATTaz_0_4G20340. Rhea 16293, 16294; KEGG R03968; MetaNetX MNXR195472.
- H2O, water + 2-Isopropylmaleate + 7.76034e-05 prot_G00451 + 0.000159793 prot_G01084 → 2 H+, proton + (2R,3S)-3-Isopropylmalate in the chloroplast. 3-Isopropylmalate hydro-lyase (reversible) (EC 4.2.1.33), encoded by ATTaz_0_2G42030 and ATTaz_0_4G20340. Rhea 10676, 10677; KEGG R04001; MetaNetX MNXR195474.
- H2O, water + 3-Methyl-2-oxobutanoate + 0.599089 prot_G00690 → (R)-2,3-dihydroxy-3-methylbutanoate in the chloroplast. (R)-2,3-Dihydroxy-3-methylbutanoate hydro-lyase (reversible) (EC 4.2.1.9), encoded by ATTaz_0_3G33090. Rhea 20936, 20937; KEGG R04441; MetaNetX MNXR97358.
- (R)-2,3-dihydroxy-3-methylbutanoate + 0.599089 prot_G00690 → H2O, water + 3-Methyl-2-oxobutanoate in the chloroplast. (R)-2,3-Dihydroxy-3-methylbutanoate hydro-lyase (EC 4.2.1.9), encoded by ATTaz_0_3G33090. Rhea 20936, 20937; KEGG R04441; MetaNetX MNXR97358.
- (R)-2,3-Dihydroxy-3-methylpentanoate + 0.599089 prot_G00690 → H2O, water + (S)-3-Methyl-2-oxopentanoic acid in the chloroplast. (R)-2,3-Dihydroxy-3-methylpentanoate hydro-lyase (EC 4.2.1.9), encoded by ATTaz_0_3G33090. Rhea 27694, 27695; KEGG R05070; MetaNetX MNXR198617.
- Glutamate + N-Acetyl-L-glutamate 5-semialdehyde + 7.26935 prot_G00120 → alpha-Ketoglutarate, 2-Oxoglutarate + H+, proton + N-Acetylornithine in the chloroplast. N2-Acetyl-L-ornithine:2-oxoglutarate aminotransferase (reversible) (EC 2.6.1.11), encoded by ATTaz_0_1G71630. Rhea 18049, 18050; KEGG R02283; MetaNetX MNXR95388.
- alpha-Ketoglutarate, 2-Oxoglutarate + CoA + NAD+ + 0.446751 prot_standard → NADH + Succinyl-CoA + CO2, carbon dioxide in the chloroplast. 2-oxoglutarate:NAD+ 2-oxidoreductase (CoA-succinylating); (EC 1.2.1.105), no gene assigned. Rhea 27786, 27787; KEGG R08549; MetaNetX MNXR190634. Evidence and GPR from Uniprot or BRENDA
- Adenosine 5-triphosphate + Aspartate + 42.631 prot_G00843 → Adenosine 5-diphosphate + Aspartyl-4-phosphate in the chloroplast. ATP:L-aspartate 4-phosphotransferase (EC 2.7.2.4), encoded by ATTaz_0_3G11110. Rhea 23776, 23777; KEGG R00480; MetaNetX MNXR96085.
- Adenosine 5-triphosphate + Aspartate + 69.8682 prot_G01073 → Adenosine 5-diphosphate + Aspartyl-4-phosphate in the chloroplast. ATP:L-aspartate 4-phosphotransferase (EC 2.7.2.4), encoded by ATTaz_0_4G27040. Rhea 23776, 23777; KEGG R00480; MetaNetX MNXR96085.
- Adenosine 5-triphosphate + Aspartate + 43.3834 prot_G01507 → Adenosine 5-diphosphate + Aspartyl-4-phosphate in the chloroplast. ATP:L-aspartate 4-phosphotransferase (EC 2.7.2.4), encoded by ATTaz_0_5G21170. Rhea 23776, 23777; KEGG R00480; MetaNetX MNXR96085.

Genes: At2g22910, At2g37500, At4g37670, ATTaz_0_2G22020, ATTaz_0_4G39050, ATTaz_0_1G37510, ATTaz_0_3G11110, ATTaz_0_4G27040, ATTaz_0_5G21170, At1g31180, At1g80560, At5g14200, ATTaz_0_3G45320, ATTaz_0_1G26870, ATTaz_0_1G65360, ATTaz_0_5G29800, ATTaz_0_2G13570, ATTaz_0_1G71590, ATTaz_0_1G71630, ATTaz_0_3G52920, ATTaz_0_2G19890, ATTaz_0_2G42030, ATTaz_0_4G20340, ATTaz_0_3G53890, ATTaz_0_3G33090, ATTaz_0_3G44210